# Lysine biosynthesis - Azospirillum sp. TSH58
KEGG pathway azt00300
Organism: Azospirillum sp. TSH58 (Prokaryotes > Bacteria > Alphaproteobacteria > Azospirillum)
Projected from a reference pathway through KEGG orthologs, so not all of it need apply to this organism.
Only part of this genome's gene assignments is listed here.
Class: Metabolism > Amino acid metabolism

[Lysine biosynthesis, succinyl-DAP pathway, aspartate => lysine (module M00016, complete in this genome)]
1) L-Aspartate => 4-Phospho-L-aspartate. ATP + L-Aspartate <=> ADP + 4-Phospho-L-aspartate (R00480, EC 2.7.2.4). Catalysed by aspartate kinase: TSH58p_25900.
2) 4-Phospho-L-aspartate => L-Aspartate 4-semialdehyde. L-Aspartate 4-semialdehyde + Orthophosphate + NADP+ <=> 4-Phospho-L-aspartate + NADPH + H+ (R02291, EC 1.2.1.11). Catalysed by aspartate-semialdehyde dehydrogenase: TSH58p_09345, TSH58p_21815.
3) L-Aspartate 4-semialdehyde => (2S,4S)-4-Hydroxy-2,3,4,5-tetrahydrodipicolinate. L-Aspartate 4-semialdehyde + Pyruvate <=> (2S,4S)-4-Hydroxy-2,3,4,5-tetrahydrodipicolinate + H2O (R10147, EC 4.3.3.7). Catalysed by 4-hydroxy-tetrahydrodipicolinate synthase: TSH58p_04085, TSH58p_26885, dapA (TSH58p_31435), TSH58p_32140, dapA (TSH58p_32390).
4) (2S,4S)-4-Hydroxy-2,3,4,5-tetrahydrodipicolinate => 2,3,4,5-Tetrahydrodipicolinate. 2,3,4,5-Tetrahydrodipicolinate + NAD+ + H2O <=> (2S,4S)-4-Hydroxy-2,3,4,5-tetrahydrodipicolinate + NADH + H+ (R04198, EC 1.17.1.8). Catalysed by 4-hydroxy-tetrahydrodipicolinate reductase: TSH58p_11235. Alternatively: 2,3,4,5-Tetrahydrodipicolinate + NADP+ + H2O <=> (2S,4S)-4-Hydroxy-2,3,4,5-tetrahydrodipicolinate + NADPH + H+ (R04199, EC 1.17.1.8). Catalysed by 4-hydroxy-tetrahydrodipicolinate reductase: TSH58p_11235.
5) 2,3,4,5-Tetrahydrodipicolinate => N-Succinyl-2-L-amino-6-oxoheptanedioate. Succinyl-CoA + 2,3,4,5-Tetrahydrodipicolinate + H2O <=> CoA + N-Succinyl-2-L-amino-6-oxoheptanedioate (R04365, EC 2.3.1.117). Catalysed by 2,3,4,5-tetrahydropyridine-2,6-dicarboxylate N-succinyltransferase: dapD (TSH58p_13110).
6) N-Succinyl-2-L-amino-6-oxoheptanedioate <=> N-Succinyl-LL-2,6-diaminoheptanedioate. N-Succinyl-LL-2,6-diaminoheptanedioate + 2-Oxoglutarate <=> N-Succinyl-2-L-amino-6-oxoheptanedioate + L-Glutamate (R04475, EC 2.6.1.17). Catalysed by acetylornithine/N-succinyldiaminopimelate aminotransferase: TSH58p_26035; N-succinyldiaminopimelate aminotransferase: TSH58p_27875, TSH58p_30560.
7) N-Succinyl-LL-2,6-diaminoheptanedioate => LL-2,6-Diaminoheptanedioate. N-Succinyl-LL-2,6-diaminoheptanedioate + H2O <=> Succinate + LL-2,6-Diaminoheptanedioate (R02734, EC 3.5.1.18). Catalysed by succinyl-diaminopimelate desuccinylase: TSH58p_13105, TSH58p_25750.
8) LL-2,6-Diaminoheptanedioate <=> meso-2,6-Diaminoheptanedioate (R02735, EC 5.1.1.7). Catalysed by diaminopimelate epimerase: TSH58p_09525.
9) meso-2,6-Diaminoheptanedioate => L-Lysine. meso-2,6-Diaminoheptanedioate <=> L-Lysine + CO2 (R00451, EC 4.1.1.20). Catalysed by diaminopimelate decarboxylase: lysA (TSH58p_24295).

[Further reactions]
meso-2,6-Diaminoheptanedioate => UDP-N-acetylmuramoyl-L-alanyl-gamma-D-glutamyl-meso-2,6-diaminopimelate. ATP + UDP-N-acetylmuramoyl-L-alanyl-D-glutamate + meso-2,6-Diaminoheptanedioate <=> ADP + Orthophosphate + UDP-N-acetylmuramoyl-L-alanyl-gamma-D-glutamyl-meso-2,6-diaminopimelate (R02788, EC 6.3.2.13). Catalysed by UDP-N-acetylmuramoyl-L-alanyl-D-glutamate--2,6-diaminopimelate ligase: TSH58p_14350.
UDP-N-acetylmuramoyl-L-alanyl-gamma-D-glutamyl-meso-2,6-diaminopimelate => UDP-N-acetylmuramoyl-L-alanyl-D-glutamyl-6-carboxy-L-lysyl-D-alanyl-D-alanine. ATP + UDP-N-acetylmuramoyl-L-alanyl-gamma-D-glutamyl-meso-2,6-diaminopimelate + D-Alanyl-D-alanine <=> ADP + Orthophosphate + UDP-N-acetylmuramoyl-L-alanyl-D-glutamyl-6-carboxy-L-lysyl-D-alanyl-D-alanine (R04617, EC 6.3.2.10). Catalysed by UDP-N-acetylmuramoyl-tripeptide--D-alanyl-D-alanine ligase: TSH58p_14345.
L-Homoserine <=> L-Aspartate 4-semialdehyde. L-Homoserine + NAD+ <=> L-Aspartate 4-semialdehyde + NADH + H+ (R01773, EC 1.1.1.3). Catalysed by homoserine dehydrogenase: TSH58p_05250.
L-Homoserine <=> L-Aspartate 4-semialdehyde. L-Homoserine + NADP+ <=> L-Aspartate 4-semialdehyde + NADPH + H+ (R01775, EC 1.1.1.3). Catalysed by homoserine dehydrogenase: TSH58p_05250.

[Modules complete in this genome]
Lysine biosynthesis, succinyl-DAP pathway, aspartate => lysine (M00016)
